Cardiolipin Biosynthesis CL(18:4(6Z,9Z,12Z,15Z)/18:0/16:1(9Z)/22:6(4Z,7Z,10Z,13Z,16Z,19Z)) (SMP0297569)

Organism: Mus musculus
Category: Metabolite Pathway / Metabolic

Summary:
Cardiolipin (CL) is an important component of the inner mitochondrial membrane where it constitutes about 20% of the total lipid composition. It is essential for the optimal function of numerous enzymes that are involved in mitochondrial energy metabolism (Wikipedia). Cardiolipin biosynthesis occurs mainly in the mitochondria, but there also exists an alternative synthesis route for CDP-diacylglycerol that takes place in the endoplasmic reticulum. This second route may supplement this pathway. All membrane-localized enzymes are coloured dark green in the image. First, dihydroxyacetone phosphate (or glycerone phosphate) from glycolysis is used by the cytosolic enzyme glycerol-3-phosphate dehydrogenase [NAD(+)] to synthesize sn-glycerol 3-phosphate. Second, the mitochondrial outer membrane enzyme glycerol-3-phosphate acyltransferase esterifies an acyl-group to the sn-1 position of sn-glycerol 3-phosphate to form 1-acyl-sn-glycerol 3-phosphate (lysophosphatidic acid or LPA). Third, the enzyme 1-acyl-sn-glycerol-3-phosphate acyltransferase converts LPA into phosphatidic acid (PA or 1,2-diacyl-sn-glycerol 3-phosphate) by esterifying an acyl-group to the sn-2 position of the glycerol backbone. PA is then transferred to the inner mitochondrial membrane to continue cardiolipin synthesis. Fourth, magnesium-dependent phosphatidate cytidylyltransferase catalyzes the conversion of PA into CDP-diacylglycerol. Fifth, CDP-diacylglycerol--glycerol-3-phosphate 3-phosphatidyltransferase synthesizes phosphatidylglycerophosphate (PGP). Sixth, phosphatidylglycerophosphatase and protein-tyrosine phosphatase dephosphorylates PGP to form phosphatidylglycerol (PG). Last, cardiolipin synthase catalyzes the synthesis of cardiolipin by transferring a phosphatidyl group from a second CDP-diacylglycerol to PG. It requires a divalent metal cation cofactor.

References:
PMID 3027100, PMID 3755721, PMID 3015943, PMID 1721057, PMID 16682971, PMID 16141072